A KEGG organism pathway
Organism: Stenotrophomonas sp. Pemsol (Prokaryotes > Bacteria > other Gammaproteobacteria > Stenotrophomonas)
Projected from a reference pathway through KEGG orthologs, so not all of it need apply to this organism.
Only part of this genome's gene assignments is listed here.

[Reaction sequence 1 (genes listed for only part of it)]
1. Nitrate => Nitrite. Nitrite + Acceptor + H2O <=> Nitrate + Reduced acceptor (R00798, EC 1.7.99.-). Catalysed by nitrate reductase / nitrite oxidoreductase, alpha subunit: PEM_09590; nitrate reductase / nitrite oxidoreductase, beta subunit: narH (PEM_09585); nitrate reductase gamma subunit: narI (PEM_09575). Alternatively: Nitrate + Hydroquinone <=> Nitrite + Quinone + H2O (R09497, EC 1.7.5.1). Catalysed by nitrate reductase / nitrite oxidoreductase, alpha subunit: PEM_09590; nitrate reductase / nitrite oxidoreductase, beta subunit: narH; nitrate reductase gamma subunit: narI.
2. Nitrite => Ammonia. Reaction R00787 or R05712.

The pathway described above: Nitrogen cycle - Stenotrophomonas sp. Pemsol
KEGG pathway steo01310
Class: Pathway map
